ethanol degradation III in an organism or community that the file does not name
Subsystem of filtered-Reactions.tbl (DriesClose/Validation-PaRMMoSaHN), a genome-scale metabolic model of an organism or community that the file does not name. It holds 25 reactions and 3 genes.

1. 2,5-dioxopentanoate:NADP+ 5-oxidoreductase, EC 1.2.1.3, 1.1.1.70
   H2O + NADP + 2,5-Dioxopentanoate <=> 2 H+ + 2-Oxoglutarate + NADPH  (cytosol)
   Genes: BPNJPA_01710 or BPNJPA_01715 or BPNJPA_14555
   KEGG R00264; MetaNetX MNXR106443

2. Acetaldehyde:NAD+ oxidoreductase, EC 1.2.1.3, 1.1.1.70
   H2O + NAD + Acetaldehyde => 2 H+ + NADH + Acetate  (cytosol)
   Genes: BPNJPA_01710 or BPNJPA_01715 or BPNJPA_14555
   KEGG R00710; MetaNetX MNXR95749

3. 3-aminopropanal:NAD+ oxidoreductase, EC 1.2.1.3, 1.1.1.70
   2 H+ + NADH + beta-Alanine <=> H2O + NAD + 3-Aminopropanal  (cytosol)
   Genes: BPNJPA_01710 or BPNJPA_01715 or BPNJPA_14555
   KEGG R00904; MetaNetX MNXR95748

4. D-Glyceraldehyde:NAD+ oxidoreductase, EC 1.2.1.3, 1.1.1.70
   H2O + NAD + D-Glyceraldehyde => 2 H+ + NADH + Glycerate  (cytosol)
   Genes: BPNJPA_01710 or BPNJPA_01715 or BPNJPA_14555
   KEGG R01752; MetaNetX MNXR100310

5. 4-Aminobutyraldehyde:NAD+ oxidoreductase, EC 1.2.1.3, 1.1.1.70
   H2O + NADP + 4-Aminobutanal => 2 H+ + NADPH + GABA  (cytosol)
   Genes: BPNJPA_01710 or BPNJPA_01715 or BPNJPA_14555
   KEGG R01986; MetaNetX MNXR94991

6. 4-aminobutanal:NAD+ 1-oxidoreductase, EC 1.2.1.3, 1.1.1.70
   H2O + NAD + 4-Aminobutanal => 2 H+ + NADH + GABA  (cytosol)
   Genes: BPNJPA_01710 or BPNJPA_01715 or BPNJPA_14555
   KEGG R02549; MetaNetX MNXR95191

7. Indole-3-acetaldehyde:NAD+ oxidoreductase, EC 1.2.1.3, 1.1.1.70
   H2O + NAD + Indoleacetaldehyde <=> 2 H+ + NADH + Indoleacetate  (cytosol)
   Genes: BPNJPA_01710 or BPNJPA_01715 or BPNJPA_14555
   KEGG R02678; MetaNetX MNXR95744

8. 2-Propyn-1-al:NAD+ oxidoreductase, EC 1.2.1.3, 1.1.1.70
   H2O + NAD + 2-Propyn-1-al <=> 2 H+ + NADH + Propynoate  (cytosol)
   Genes: BPNJPA_01710 or BPNJPA_01715 or BPNJPA_14555
   KEGG R02940; MetaNetX MNXR107839

9. D-Glucuronolactone:NAD+ oxidoreductase, EC 1.2.1.3, 1.1.1.70
   2 H2O + NAD + Glucurone => 3 H+ + NADH + D-Glucarate  (cytosol)
   Genes: BPNJPA_01710 or BPNJPA_01715 or BPNJPA_14555
   KEGG R02957; MetaNetX MNXR95753

10. 4-Trimethylammoniobutanal:NAD+ 1-oxidoreductase, EC 1.2.1.3, 1.1.1.70
   H2O + NAD + 4-Trimethylammoniobutanal <=> 2 H+ + NADH + gamma-butyrobetaine  (cytosol)
   Genes: BPNJPA_01710 or BPNJPA_01715 or BPNJPA_14555
   KEGG R03283; MetaNetX MNXR108074

11. 3,4-Dihydroxyphenylacetaldehyde:NAD+ oxidoreductase, EC 1.2.1.3, 1.1.1.70
   H2O + NAD + Protocatechuatealdehyde <=> 2 H+ + NADH + Homoprotocatechuate  (cytosol)
   Genes: BPNJPA_01710 or BPNJPA_01715 or BPNJPA_14555
   KEGG R03300; MetaNetX MNXR94831

12. (S)-Methylmalonate semialdehyde:NAD+ oxidoreductase, EC 1.2.1.3, 1.1.1.70
   H2O + NAD + 3-Oxo-2-methylpropanoate <=> 2 H+ + NADH + Methylmalonate  (cytosol)
   Genes: BPNJPA_01710 or BPNJPA_01715 or BPNJPA_14555

13. Imidazole acetaldehyde:NAD+ oxidoreductase, EC 1.2.1.3, 1.1.1.70
   H2O + NAD + Imidazole acetaldehyde <=> 2 H+ + NADH + 4-Imidazoleacetate  (cytosol)
   Genes: BPNJPA_01710 or BPNJPA_01715 or BPNJPA_14555
   KEGG R04065; MetaNetX MNXR95745

14. 3alpha,7alpha-Dihydroxy-5beta-cholestan-26-al:NAD+ oxidoreductase, EC 1.2.1.3, 1.1.1.70
   H2O + NAD + 3alpha,7alpha-Dihydroxy-5beta-cholestan-26-al <=> 2 H+ + NADH + 3alpha,7alpha-Dihydroxy-5beta-cholestanate  (cytosol)
   Genes: BPNJPA_01710 or BPNJPA_01715 or BPNJPA_14555
   KEGG R04506; MetaNetX MNXR108934

15. 3,4-Dihydroxymandelaldehyde:NAD+ oxidoreductase, EC 1.2.1.3, 1.1.1.70
   H2O + NAD + 3,4-Dihydroxymandelaldehyde <=> 2 H+ + NADH + Dihydroxymandelic acid  (cytosol)
   Genes: BPNJPA_01710 or BPNJPA_01715 or BPNJPA_14555
   KEGG R04882; MetaNetX MNXR109188

16. 3-Methoxy-4-hydroxyphenylglycolaldehyde:NAD+ oxidoreductase, EC 1.2.1.3, 1.1.1.70
   H2O + NAD + 3-Methoxy-4-hydroxyphenylglycolaldehyde <=> 2 H+ + NADH + Vanillylmandelic acid  (cytosol)
   Genes: BPNJPA_01710 or BPNJPA_01715 or BPNJPA_14555
   KEGG R04891; MetaNetX MNXR109196

17. 5-Hydroxyindoleacetaldehyde:NAD+ oxidoreductase, EC 1.2.1.3, 1.1.1.70
   H2O + NAD + 5-Hydroxyindoleacetaldehyde <=> 2 H+ + NADH + 5-Hydroxyindoleacetate  (cytosol)
   Genes: BPNJPA_01710 or BPNJPA_01715 or BPNJPA_14555
   KEGG R04903; MetaNetX MNXR109205

18. N4-Acetylaminobutanal:NAD+ oxidoreductase, EC 1.2.1.3, 1.1.1.70
   H2O + NAD + N4-Acetylaminobutanal <=> 2 H+ + NADH + 4-Acetamidobutanoate  (cytosol)
   Genes: BPNJPA_01710 or BPNJPA_01715 or BPNJPA_14555
   KEGG R05050; MetaNetX MNXR101805

19. Chloroacetaldehyde:NAD+ oxidoreductase, EC 1.2.1.3, 1.1.1.70
   H2O + NAD + 2-Chloroethanal <=> 2 H+ + NADH + Chloroacetic acid  (cytosol)
   Genes: BPNJPA_01710 or BPNJPA_01715 or BPNJPA_14555
   KEGG R05286; MetaNetX MNXR109457

20. Aldehyde:NAD+ oxidoreductase, EC 1.2.1.3, 1.1.1.70
   H2O + NAD + Perillaldehyde <=> 2 H+ + NADH + Perillic acid  (cytosol)
   Genes: BPNJPA_01710 or BPNJPA_01715 or BPNJPA_14555
   KEGG R06366; MetaNetX MNXR110183

21. 1-octanal dehydrogenase (NAD+), EC 1.2.1.3, 1.1.1.70
   H2O + NAD + octanal <=> 2 H+ + NADH + octanoate  (cytosol)
   Genes: BPNJPA_01710 or BPNJPA_01715 or BPNJPA_14555
   MetaNetX MNXR95760

22. fatty aldehyde dehydrogenase, EC 1.2.1.3, 1.1.1.70
   H2O + NAD + 1-Octanal <=> 2 H+ + NADH + octanoate  (cytosol)
   Genes: BPNJPA_01710 or BPNJPA_01715 or BPNJPA_14555

23. aldehyde dehydrogenase, putative / antiquitin, putative, EC 1.2.1.3, 1.1.1.70
   H2O + NADP + Acetaldehyde => 2 H+ + NADPH + Acetate  (cytosol)
   Genes: BPNJPA_01710 or BPNJPA_01715 or BPNJPA_14555

24. 3-Butyn-1-al:NAD+ oxidoreductase, EC 1.2.1.3, 1.1.1.70
   H2O + NAD + 3-Butyn-1-al <=> 2 H+ + NADH + 3-Butynoate  (cytosol)
   Genes: BPNJPA_01710 or BPNJPA_01715 or BPNJPA_14555

25. ALDEHYDE DEHYDROGENASE, EC 1.2.1.3, 1.1.1.70
   H2O + NAD + 2-Oxopropanal => Pyruvate + 2 H+ + NADH  (cytosol)
   Genes: BPNJPA_01710 or BPNJPA_01715 or BPNJPA_14555